Quorum sensing - Ureaplasma parvum serovar 3 SV3F4
KEGG pathway upr02024
Organism: Ureaplasma parvum serovar 3 SV3F4 (Prokaryotes > Bacteria > Mycoplasmatota > Ureaplasma)
The steps and any description are KEGG's general ones. This genome's genes are matched to them by orthology.
Only part of this genome's gene assignments is listed here.
Class: Cellular Processes > Cellular community - prokaryotes

Quorum sensing (QS) is a regulatory system that allows bacteria to share information about cell density and adjust gene expression accordingly. All QS bacteria produce and release chemical signal molecules called autoinducers (AIs) that increase in concentration as a function of cell density. The most commonly studied AIs belong to one of the following three categories: acylated homoserine lactones, also referred to as AI-1, used by Gram-negative bacteria; peptide signals, used by Gram-positive bacteria; and AI-2, used by both Gram-negative and Gram-positive bacteria. QS can be divided into at least 4 steps: production of AIs by the bacterial cell; release of AIs, either actively or passively, into the surrounding environment; recognition of AIs by specific receptors; and leading to changes in gene regulation once they exceed a threshold concentration. The processes controlled by QS include virulence, competence, conjugation, antibiotic production, motility, sporulation, and biofilm formation.

Genes:
* UP3_c0020: preprotein translocase subunit SecA [K03070; EC 7.4.2.8]
* UP3_c0156: preprotein translocase subunit SecE [K03073]
* UP3_c0080: preprotein translocase subunit SecG [K03075]
* UP3_c0486: preprotein translocase subunit SecY [K03076]
* UP3_c0047: signal recognition particle subunit SRP54 [K03106; EC 3.6.5.4]
* UP3_c0569: fused signal recognition particle receptor [K03110]
* UP3_c0135: YidC/Oxa1 family membrane protein insertase [K03217]
* UP3_c0178: oligopeptide transport system ATP-binding protein [K10823]
* UP3_c0247: SecD/SecF fusion protein [K12257]
* UP3_c0180: oligopeptide transport system substrate-binding protein [K15580]
* UP3_c0175: oligopeptide transport system permease protein [K15581]
* UP3_c0176: oligopeptide transport system permease protein [K15582]
* UP3_c0177: oligopeptide transport system ATP-binding protein [K15583]
* UP3_c0514: glutamate:GABA antiporter [K20265]
